One subsystem of Path2Models BMID000000140354, a genome-scale metabolic model of Streptomyces cattleya (strain ATCC 35852 / DSM 46488 / JCM 4925 / NBRC 14057 / NRRL 8057): 1 reaction and 3 genes.
The model assigns no subsystems; reactions are grouped by the KEGG pathway of their KEGG reaction, so a group may be only a fragment of its pathway. Arrows are two-way because the pipeline did not curate directions.

1. dTDPglucose 4,6-hydro-lyase, EC 4.2.1.46
   H2O + dTDP-4-dehydro-6-deoxy-alpha-D-glucose <=> dTDP-alpha-D-glucose  (intracellular)
   Genes: SCAT_2478 or SCAT_5138 or MetaCyc_GJCM_2491_MONOMER

Subsystem: Biosynthesis of vancomycin group antibiotics